A KEGG organism pathway
Organism: Haloferax volcanii SVX82 (Prokaryotes > Archaea > Methanobacteriota > Haloferax)
Genes are placed on KEGG's reference pathway by orthology. The organism may not use every step.

Reactions
  Acetoacetyl-[acp] => (3R)-3-Hydroxybutanoyl-[acyl-carrier protein]. (3R)-3-Hydroxybutanoyl-[acyl-carrier protein] + NADP+ <=> Acetoacetyl-[acp] + NADPH + H+ (R04533, EC 1.1.1.100). Catalysed by 3-oxoacyl-[acyl-carrier protein] reductase: fabg (SVXHx_0277), fabg2 (SVXHx_3344).
  3-Oxohexanoyl-[acp] => (3R)-3-Hydroxyhexanoyl-[acyl-carrier protein]. (3R)-3-Hydroxyhexanoyl-[acyl-carrier protein] + NADP+ <=> 3-Oxohexanoyl-[acp] + NADPH + H+ (R04953, EC 1.1.1.100). Catalysed by 3-oxoacyl-[acyl-carrier protein] reductase: fabg, fabg2.
  3-Oxooctanoyl-[acp] => (3R)-3-Hydroxyoctanoyl-[acyl-carrier protein]. (3R)-3-Hydroxyoctanoyl-[acyl-carrier protein] + NADP+ <=> 3-Oxooctanoyl-[acp] + NADPH + H+ (R04536, EC 1.1.1.100). Catalysed by 3-oxoacyl-[acyl-carrier protein] reductase: fabg, fabg2.
  3-Oxodecanoyl-[acp] => (3R)-3-Hydroxydecanoyl-[acyl-carrier protein]. (3R)-3-Hydroxydecanoyl-[acyl-carrier protein] + NADP+ <=> 3-Oxodecanoyl-[acp] + NADPH (R04534, EC 1.1.1.100). Catalysed by 3-oxoacyl-[acyl-carrier protein] reductase: fabg, fabg2.
  3-Oxododecanoyl-[acp] => (3R)-3-Hydroxydodecanoyl-[acyl-carrier protein]. (3R)-3-Hydroxydodecanoyl-[acyl-carrier protein] + NADP+ <=> 3-Oxododecanoyl-[acp] + NADPH + H+ (R04964, EC 1.1.1.100). Catalysed by 3-oxoacyl-[acyl-carrier protein] reductase: fabg, fabg2.
  3-Oxotetradecanoyl-[acp] => (3R)-3-Hydroxytetradecanoyl-[acyl-carrier protein]. (3R)-3-Hydroxytetradecanoyl-[acyl-carrier protein] + NADP+ <=> 3-Oxotetradecanoyl-[acp] + NADPH + H+ (R04566, EC 1.1.1.100). Catalysed by 3-oxoacyl-[acyl-carrier protein] reductase: fabg, fabg2.
  3-Oxohexadecanoyl-[acp] => (3R)-3-Hydroxypalmitoyl-[acyl-carrier protein]. (3R)-3-Hydroxypalmitoyl-[acyl-carrier protein] + NADP+ <=> 3-Oxohexadecanoyl-[acp] + NADPH + H+ (R04543, EC 1.1.1.100). Catalysed by 3-oxoacyl-[acyl-carrier protein] reductase: fabg, fabg2.
  3-Oxopalmitoyl-CoA <=> Tetradecanoyl-CoA + Acetyl-CoA. Tetradecanoyl-CoA + Acetyl-CoA <=> CoA + 3-Oxopalmitoyl-CoA (R03991, EC 2.3.1.16). Catalysed by acetyl-CoA acyltransferase: fada (SVXHx_2705).
  3-Oxotetradecanoyl-CoA <=> Lauroyl-CoA + Acetyl-CoA. Lauroyl-CoA + Acetyl-CoA <=> CoA + 3-Oxotetradecanoyl-CoA (R03858, EC 2.3.1.16). Catalysed by acetyl-CoA acyltransferase: fada.
  3-Oxododecanoyl-CoA <=> Decanoyl-CoA + Acetyl-CoA. Decanoyl-CoA + Acetyl-CoA <=> CoA + 3-Oxododecanoyl-CoA (R04742, EC 2.3.1.16). Catalysed by acetyl-CoA acyltransferase: fada.
  3-Oxodecanoyl-CoA <=> Octanoyl-CoA + Acetyl-CoA. Octanoyl-CoA + Acetyl-CoA <=> CoA + 3-Oxodecanoyl-CoA (R03778, EC 2.3.1.16). Catalysed by acetyl-CoA acyltransferase: fada.
  3-Oxooctanoyl-CoA <=> Hexanoyl-CoA + Acetyl-CoA. Hexanoyl-CoA + Acetyl-CoA <=> CoA + 3-Oxooctanoyl-CoA (R04747, EC 2.3.1.16). Catalysed by acetyl-CoA acyltransferase: fada.
  3-Oxohexanoyl-CoA <=> Butanoyl-CoA + Acetyl-CoA. Acetyl-CoA + Butanoyl-CoA <=> CoA + 3-Oxohexanoyl-CoA (R01177, EC 2.3.1.16, 2.3.1.9). Catalysed by acetyl-CoA C-acetyltransferase: atob (SVXHx_0794), atob2 (SVXHx_0979), acab (SVXHx_4109); acetyl-CoA acyltransferase: fada.
  Acetoacetyl-CoA <=> Acetyl-CoA. 2 Acetyl-CoA <=> CoA + Acetoacetyl-CoA (R00238, EC 2.3.1.16, 2.3.1.9). Catalysed by acetyl-CoA C-acetyltransferase: atob, atob2, acab; acetyl-CoA acyltransferase: fada.
  Acetyl-CoA => Malonyl-CoA. ATP + Acetyl-CoA + HCO3- <=> ADP + Orthophosphate + Malonyl-CoA (R00742, EC 6.4.1.2). Catalysed by acetyl-CoA/propionyl-CoA/long-chain acyl-CoA carboxylase, biotin carboxylase, biotin carboxyl carrier protein: pcca (SVXHx_2116).
  Hexadecanoic acid => Palmitoyl-CoA. ATP + Hexadecanoic acid + CoA <=> AMP + Palmitoyl-CoA + Diphosphate (R01280, EC 6.2.1.3). Catalysed by long-chain-fatty-acid---CoA ligase: fadd (SVXHx_2702).
  3-Oxostearoyl-[acp] => (3R)-3-Hydroxyoctadecanoyl-[acyl-carrier protein]. 3-Oxostearoyl-[acp] + NADPH + H+ <=> (3R)-3-Hydroxyoctadecanoyl-[acyl-carrier protein] + NADP+ (R07763, EC 1.1.1.100). Catalysed by 3-oxoacyl-[acyl-carrier protein] reductase: fabg, fabg2.

This pathway is Fatty acid metabolism - Haloferax volcanii SVX82.
KEGG pathway hln01212
Class: Pathway map

Modules complete in this genome
  beta-Oxidation, acyl-CoA synthesis (M00086)
